SRR9205581.asm1 (Gibbons-Lab/2021_microbiome_course_data): Transport of unknown mechanism
Organism: an organism or community that the file does not name
3 reactions.
The model file names no subsystems; reactions are grouped by the subsystem or pathway that their identifiers have in BiGG, VMH, KEGG or MetaCyc, so a group may be only a fragment of its pathway.

1. Acetamide transport, extracellular
   Acetamide [extracellular space] -> Acetamide [cytosol]

2. Release of biotin across the basolatral membrane
   Biotin [cytosol] <-> Biotin [extracellular space]

3. DH23t
   2,3-Dihydroxybenzoate [cytosol] + H+ [cytosol] -> 2,3-dihydroxybenzoate [extracellular space]